Pathway: Nucleotide metabolism - Veillonella atypica
KEGG pathway vat01232
Organism: Veillonella atypica (Prokaryotes > Bacteria > other Bacillota > Veillonella)
The steps and any description are KEGG's general ones. This genome's genes are matched to them by orthology.
Class: Pathway map

## Deoxyribonucleotide biosynthesis, ADP/GDP/CDP/UDP => dATP/dGTP/dCTP/dUTP (module M00053, complete in this genome)
(1) ADP => dADP. dADP + Thioredoxin disulfide + H2O <=> Thioredoxin + ADP (R02017, EC 1.17.4.1). Catalysed by ribonucleoside-diphosphate reductase alpha chain: B7L28_08290; ribonucleoside-diphosphate reductase beta chain: B7L28_08295.
(2) dADP <=> dATP. ATP + dADP <=> ADP + dATP (R01137, EC 2.7.4.6). Catalysed by nucleoside-diphosphate kinase: B7L28_04375.
(3) New starting compound: GDP => dGDP. dGDP + Thioredoxin disulfide + H2O <=> GDP + Thioredoxin (R02019, EC 1.17.4.1). Catalysed by ribonucleoside-diphosphate reductase alpha chain: B7L28_08290; ribonucleoside-diphosphate reductase beta chain: B7L28_08295.
(4) dGDP <=> dGTP. ATP + dGDP <=> ADP + dGTP (R01857, EC 2.7.4.6). Catalysed by nucleoside-diphosphate kinase: B7L28_04375.
(5) New starting compound: CDP => dCDP. dCDP + Thioredoxin disulfide + H2O <=> Thioredoxin + CDP (R02024, EC 1.17.4.1). Catalysed by ribonucleoside-diphosphate reductase alpha chain: B7L28_08290; ribonucleoside-diphosphate reductase beta chain: B7L28_08295.
(6) dCDP <=> dCTP. ATP + dCDP <=> ADP + dCTP (R02326, EC 2.7.4.6). Catalysed by nucleoside-diphosphate kinase: B7L28_04375.
(7) New starting compound: UDP <=> dUDP. dUDP + Thioredoxin disulfide + H2O <=> Thioredoxin + UDP (R02018, EC 1.17.4.1). Catalysed by ribonucleoside-diphosphate reductase alpha chain: B7L28_08290; ribonucleoside-diphosphate reductase beta chain: B7L28_08295.
(8) dUDP <=> dUTP. ATP + dUDP <=> ADP + dUTP (R02331, EC 2.7.4.6). Catalysed by nucleoside-diphosphate kinase: B7L28_04375.

## Pyrimidine deoxyribonucleotide biosynthesis, UDP => dTTP (module M00938, complete in this genome)
(1) UDP <=> dUDP. Reaction R02018 (B7L28_08290, B7L28_08295), as in step 7 of module M00053.
(2) dUDP <=> dUTP. Reaction R02331 (B7L28_04375), as in step 8 of module M00053.
(3) dUTP => dUMP. dUTP + H2O <=> dUMP + Diphosphate (R02100, EC 3.6.1.23). Catalysed by dUTP diphosphatase: B7L28_03675.
(4) dUMP => dTMP. dUMP + 5,10-Methylenetetrahydrofolate <=> Dihydrofolate + dTMP (R02101, EC 2.1.1.45). Catalysed by thymidylate synthase: B7L28_07020.
(5) dTMP => dTDP. ATP + dTMP <=> ADP + dTDP (R02094, EC 2.7.4.9). Catalysed by dTMP kinase: B7L28_02940.
(6) dTDP <=> dTTP. ATP + dTDP <=> ADP + dTTP (R02093, EC 2.7.4.6). Catalysed by nucleoside-diphosphate kinase: B7L28_04375.

## Guanine ribonucleotide biosynthesis, IMP => GDP,GTP (module M00050, complete in this genome)
(1) IMP => Xanthosine 5'-phosphate. IMP + NAD+ + H2O <=> Xanthosine 5'-phosphate + NADH + H+ (R01130, EC 1.1.1.205). Catalysed by IMP dehydrogenase: B7L28_05165.
(2) Xanthosine 5'-phosphate => GMP. ATP + Xanthosine 5'-phosphate + Ammonia <=> AMP + Diphosphate + GMP (R01230, EC 6.3.5.2). Catalysed by GMP synthase (glutamine-hydrolysing): B7L28_00835, B7L28_02385. Alternatively: ATP + Xanthosine 5'-phosphate + L-Glutamine + H2O <=> AMP + Diphosphate + GMP + L-Glutamate (R01231, EC 6.3.5.2). Catalysed by GMP synthase (glutamine-hydrolysing): B7L28_00835, B7L28_02385.
(3) GMP <=> GDP. ATP + GMP <=> ADP + GDP (R00332, EC 2.7.4.8). Catalysed by guanylate kinase: B7L28_04080.
(4) GDP <=> GTP. ATP + GDP <=> ADP + GTP (R00330, EC 2.7.4.6). Catalysed by nucleoside-diphosphate kinase: B7L28_04375.

## Pyrimidine ribonucleotide biosynthesis, UMP => UDP/UTP,CDP/CTP (module M00052, complete in this genome)
(1) UMP <=> UDP. ATP + UMP <=> ADP + UDP (R00158, EC 2.7.4.22). Catalysed by uridylate kinase: B7L28_04160.
(2) UDP <=> UTP. ATP + UDP <=> ADP + UTP (R00156, EC 2.7.4.6). Catalysed by nucleoside-diphosphate kinase: B7L28_04375.
(3) UTP => CTP. ATP + UTP + Ammonia <=> ADP + Orthophosphate + CTP (R00571, EC 6.3.4.2). Catalysed by CTP synthase: B7L28_08175. Alternatively: ATP + UTP + L-Glutamine + H2O <=> ADP + Orthophosphate + CTP + L-Glutamate (R00573, EC 6.3.4.2). Catalysed by CTP synthase: B7L28_08175.
(4) CTP <=> CDP. ATP + CDP <=> ADP + CTP (R00570, EC 2.7.4.6). Catalysed by nucleoside-diphosphate kinase: B7L28_04375.

## Adenine ribonucleotide biosynthesis, IMP => ADP,ATP (module M00049, complete in this genome)
(1) IMP => N6-(1,2-Dicarboxyethyl)-AMP. GTP + IMP + L-Aspartate <=> GDP + Orthophosphate + N6-(1,2-Dicarboxyethyl)-AMP (R01135, EC 6.3.4.4). Catalysed by adenylosuccinate synthase: B7L28_08995.
(2) N6-(1,2-Dicarboxyethyl)-AMP => AMP. N6-(1,2-Dicarboxyethyl)-AMP <=> Fumarate + AMP (R01083, EC 4.3.2.2). Catalysed by adenylosuccinate lyase: B7L28_09005.
(3) AMP <=> ADP. ATP + AMP <=> 2 ADP (R00127, EC 2.7.4.3). Catalysed by adenylate kinase: B7L28_07490.
(4) ADP <=> ATP. ATP + NDP <=> ADP + Nucleoside triphosphate (R00331, EC 2.7.4.6). Catalysed by nucleoside-diphosphate kinase: B7L28_04375.

## Adenine ribonucleotide degradation, AMP => Urate (module M00958, partly present)
(1) AMP => IMP. Reaction R00181. No gene is listed for this step.
(2) IMP => Inosine. IMP + H2O <=> Inosine + Orthophosphate (R01126, EC 3.1.3.5). Catalysed by 5'/3'-nucleotidase: B7L28_05140.
(3) From the substrate of step 1: AMP => Adenosine. AMP + H2O <=> Adenosine + Orthophosphate (R00183, EC 3.1.3.5). Catalysed by 5'/3'-nucleotidase: B7L28_05140.
(4) Adenosine => Inosine. Adenosine + H2O <=> Inosine + Ammonia (R01560, EC 3.5.4.4). Catalysed by purine-nucleoside/S-methyl-5'-thioadenosine phosphorylase / adenosine deaminase: B7L28_07240.
(5) Inosine <=> Hypoxanthine. Inosine + Orthophosphate <=> Hypoxanthine + alpha-D-Ribose 1-phosphate (R01863, EC 2.4.2.1). Catalysed by purine-nucleoside/S-methyl-5'-thioadenosine phosphorylase / adenosine deaminase: B7L28_07240.
(6) Hypoxanthine => Xanthine. Reaction R01768 or R01769. No gene is listed for this step.
(7) Xanthine => Urate. Reaction R02103 or R02107. No gene is listed for this step.

## Guanine ribonucleotide degradation, GMP => Urate (module M00959, partly present)
(1) GMP => Guanosine. GMP + H2O <=> Guanosine + Orthophosphate (R01227, EC 3.1.3.5). Catalysed by 5'/3'-nucleotidase: B7L28_05140.
(2) Guanosine <=> Guanine. Guanosine + Orthophosphate <=> Guanine + alpha-D-Ribose 1-phosphate (R02147, EC 2.4.2.1). Catalysed by purine-nucleoside/S-methyl-5'-thioadenosine phosphorylase / adenosine deaminase: B7L28_07240.
(3) Guanine => Xanthine. Reaction R01676. No gene is listed for this step.
(4) Xanthine => Urate. Reaction R02103 or R02107. No gene is listed for this step.

## Further reactions
  Hypoxanthine => IMP. IMP + Diphosphate <=> Hypoxanthine + 5-Phospho-alpha-D-ribose 1-diphosphate (R01132, EC 2.4.2.8). Catalysed by hypoxanthine phosphoribosyltransferase: B7L28_02600.
  GMP => IMP. IMP + Ammonia + NADP+ <=> GMP + NADPH + H+ (R01134, EC 1.7.1.7). Catalysed by GMP reductase: B7L28_06505.
  dGTP => Deoxyguanosine. dGTP + H2O <=> Deoxyguanosine + Triphosphate (R01856, EC 3.1.5.1). Catalysed by dGTPase: B7L28_05185.
  dGMP => Deoxyguanosine. dGMP + H2O <=> Deoxyguanosine + Orthophosphate (R01968, EC 3.1.3.5, 3.1.3.89). Catalysed by 5'/3'-nucleotidase: B7L28_05140; 5'-deoxynucleotidase: B7L28_01575.
  Guanine => GMP. GMP + Diphosphate <=> Guanine + 5-Phospho-alpha-D-ribose 1-diphosphate (R01229, EC 2.4.2.22, 2.4.2.8). Catalysed by hypoxanthine phosphoribosyltransferase: B7L28_02600; xanthine phosphoribosyltransferase: B7L28_01935.
  dGMP <=> dGDP. ATP + dGMP <=> ADP + dGDP (R02090, EC 2.7.4.8). Catalysed by guanylate kinase: B7L28_04080.
  Uracil => UMP. UMP + Diphosphate <=> Uracil + 5-Phospho-alpha-D-ribose 1-diphosphate (R00966, EC 2.4.2.9). Catalysed by uracil phosphoribosyltransferase: B7L28_05390; pyrimidine operon attenuation protein / uracil phosphoribosyltransferase: B7L28_06215.
  UMP => Uridine. UMP + H2O <=> Uridine + Orthophosphate (R00963, EC 3.1.3.5). Catalysed by 5'/3'-nucleotidase: B7L28_05140.
  Uridine <=> Uracil. Uridine + Orthophosphate <=> Uracil + alpha-D-Ribose 1-phosphate (R01876, EC 2.4.2.2). Catalysed by pyrimidine-nucleoside phosphorylase: deoA (B7L28_02155).
  CMP => Cytidine. CMP + H2O <=> Cytidine + Orthophosphate (R00511, EC 3.1.3.5). Catalysed by 5'/3'-nucleotidase: B7L28_05140.
  CMP <=> CDP. ATP + CMP <=> ADP + CDP (R00512, EC 2.7.4.25). Catalysed by CMP/dCMP kinase: B7L28_04015.
  Cytidine => Uridine. Cytidine + H2O <=> Uridine + Ammonia (R01878, EC 3.5.4.5). Catalysed by cytidine deaminase: B7L28_02160.
  Cytidine <=> Cytosine. Cytidine + Orthophosphate <=> Cytosine + alpha-D-Ribose 1-phosphate (R02296, EC 2.4.2.2). Catalysed by pyrimidine-nucleoside phosphorylase: deoA.
  dCMP => dUMP. dCMP + H2O <=> dUMP + Ammonia (R01663, EC 3.5.4.12). Catalysed by dCMP deaminase: B7L28_04650.
  dUMP => dUDP. ATP + dUMP <=> ADP + dUDP (R02098, EC 2.7.4.9). Catalysed by dTMP kinase: B7L28_02940.
  dUMP => Deoxyuridine. dUMP + H2O <=> Deoxyuridine + Orthophosphate (R02102, EC 3.1.3.5, 3.1.3.89). Catalysed by 5'/3'-nucleotidase: B7L28_05140; 5'-deoxynucleotidase: B7L28_01575.
  dCMP => Deoxycytidine. dCMP + H2O <=> Deoxycytidine + Orthophosphate (R01664, EC 3.1.3.5, 3.1.3.89). Catalysed by 5'/3'-nucleotidase: B7L28_05140; 5'-deoxynucleotidase: B7L28_01575.
  dCMP <=> dCDP. ATP + dCMP <=> ADP + dCDP (R01665, EC 2.7.4.25). Catalysed by CMP/dCMP kinase: B7L28_04015.
  Deoxycytidine => Deoxyuridine. Deoxycytidine + H2O <=> Deoxyuridine + Ammonia (R02485, EC 3.5.4.5). Catalysed by cytidine deaminase: B7L28_02160.
  dTMP => Thymidine. dTMP + H2O <=> Thymidine + Orthophosphate (R01569, EC 3.1.3.5, 3.1.3.89). Catalysed by 5'/3'-nucleotidase: B7L28_05140; 5'-deoxynucleotidase: B7L28_01575.
  Thymidine <=> Thymine. Thymidine + Orthophosphate <=> Thymine + 2-Deoxy-D-ribose 1-phosphate (R01570, EC 2.4.2.2). Catalysed by pyrimidine-nucleoside phosphorylase: deoA.
  dTTP => dTMP. dTTP + H2O <=> dTMP + Diphosphate (R11323, EC 3.6.1.9, 3.6.1.-). Catalysed by nucleoside triphosphate diphosphatase: B7L28_06845; nucleoside triphosphate pyrophosphatase: B7L28_06190.
  Adenosine <=> Adenine. Adenosine + Orthophosphate <=> Adenine + alpha-D-Ribose 1-phosphate (R01561, EC 2.4.2.1). Catalysed by purine-nucleoside/S-methyl-5'-thioadenosine phosphorylase / adenosine deaminase: B7L28_07240.
  Xanthine => Xanthosine 5'-phosphate. Xanthosine 5'-phosphate + Diphosphate <=> Xanthine + 5-Phospho-alpha-D-ribose 1-diphosphate (R02142, EC 2.4.2.22, 2.4.2.8). Catalysed by hypoxanthine phosphoribosyltransferase: B7L28_02600; xanthine phosphoribosyltransferase: B7L28_01935.
  Xanthosine 5'-phosphate => Xanthosine. Xanthosine 5'-phosphate + H2O <=> Xanthosine + Orthophosphate (R02719, EC 3.1.3.5). Catalysed by 5'/3'-nucleotidase: B7L28_05140.
  ATP => AMP. ATP + H2O <=> AMP + Diphosphate (R00087, EC 3.6.1.9). Catalysed by nucleoside triphosphate diphosphatase: B7L28_06845.
  ATP => dATP. ATP + Formate <=> dATP + CO2 + H2O (R11634, EC 1.1.98.6). Catalysed by ribonucleoside-triphosphate reductase (formate): B7L28_03300.
  GTP => GMP. GTP + H2O <=> GMP + Diphosphate (R00426, EC 3.6.1.9). Catalysed by nucleoside triphosphate diphosphatase: B7L28_06845.
  GTP => dGTP. GTP + Formate <=> dGTP + CO2 + H2O (R11633, EC 1.1.98.6). Catalysed by ribonucleoside-triphosphate reductase (formate): B7L28_03300.
  UTP => UMP. UTP + H2O <=> UMP + Diphosphate (R00662, EC 3.6.1.9, 3.6.1.-). Catalysed by nucleoside triphosphate diphosphatase: B7L28_06845; nucleoside triphosphate pyrophosphatase: B7L28_06190.
  UTP => dUTP. UTP + Formate <=> dUTP + CO2 + H2O (R11635, EC 1.1.98.6). Catalysed by ribonucleoside-triphosphate reductase (formate): B7L28_03300.
  CTP => CMP. CTP + H2O <=> CMP + Diphosphate (R00515, EC 3.6.1.9, 3.6.1.-). Catalysed by nucleoside triphosphate diphosphatase: B7L28_06845; nucleoside triphosphate pyrophosphatase: B7L28_06190.
  CTP => dCTP. CTP + Formate <=> dCTP + CO2 + H2O (R11636, EC 1.1.98.6). Catalysed by ribonucleoside-triphosphate reductase (formate): B7L28_03300.
  XTP => Xanthosine 5'-phosphate. XTP + H2O <=> Xanthosine 5'-phosphate + Diphosphate (R02720, EC 3.6.1.66). Catalysed by XTP/dITP diphosphohydrolase: B7L28_02305.
  dIDP <=> dITP. ATP + dIDP <=> ADP + dITP (R03530, EC 2.7.4.6). Catalysed by nucleoside-diphosphate kinase: B7L28_04375.
  dITP => 2'-Deoxyinosine 5'-phosphate. dITP + H2O <=> 2'-Deoxyinosine 5'-phosphate + Diphosphate (R03531, EC 3.6.1.66). Catalysed by XTP/dITP diphosphohydrolase: B7L28_02305.
  2'-Deoxyinosine 5'-phosphate => Deoxyinosine. 2'-Deoxyinosine 5'-phosphate + H2O <=> Deoxyinosine + Orthophosphate (R12958, EC 3.1.3.5, 3.1.3.89). Catalysed by 5'/3'-nucleotidase: B7L28_05140; 5'-deoxynucleotidase: B7L28_01575.
  IDP <=> ITP. ATP + IDP <=> ADP + ITP (R00722, EC 2.7.4.6). Catalysed by nucleoside-diphosphate kinase: B7L28_04375.
  dAMP <=> dADP. ATP + dAMP <=> ADP + dADP (R01547, EC 2.7.4.3). Catalysed by adenylate kinase: B7L28_07490.
  dAMP => Deoxyadenosine. dAMP + H2O <=> Deoxyadenosine + Orthophosphate (R02088, EC 3.1.3.5, 3.1.3.89). Catalysed by 5'/3'-nucleotidase: B7L28_05140; 5'-deoxynucleotidase: B7L28_01575.

## Modules complete in this genome
  Adenine ribonucleotide biosynthesis, IMP => ADP,ATP (M00049)
  Guanine ribonucleotide biosynthesis, IMP => GDP,GTP (M00050)
  Pyrimidine ribonucleotide biosynthesis, UMP => UDP/UTP,CDP/CTP (M00052)
  Deoxyribonucleotide biosynthesis, ADP/GDP/CDP/UDP => dATP/dGTP/dCTP/dUTP (M00053)
  Pyrimidine deoxyribonucleotide biosynthesis, UDP => dTTP (M00938)
